Cardiolipin Biosynthesis CL(16:0/16:1(9Z)/20:0/20:3(5Z,8Z,11Z)) (SMP0083533, PW084551)

Organism: Caenorhabditis elegans
Category: Metabolic

Description
Cardiolipin (CL) is an important component of the inner mitochondrial membrane where it constitutes about 20% of the total lipid composition. It is essential for the optimal function of numerous enzymes that are involved in mitochondrial energy metabolism (Wikipedia). Cardiolipin biosynthesis occurs mainly in the mitochondria, but there also exists an alternative synthesis route for CDP-diacylglycerol that takes place in the endoplasmic reticulum. This second route may supplement this pathway. All membrane-localized enzymes are coloured dark green in the image. First, dihydroxyacetone phosphate (or glycerone phosphate) from glycolysis is used by the cytosolic enzyme glycerol-3-phosphate dehydrogenase [NAD(+)] to synthesize sn-glycerol 3-phosphate. Second, the mitochondrial outer membrane enzyme glycerol-3-phosphate acyltransferase esterifies an acyl-group to the sn-1 position of sn-glycerol 3-phosphate to form 1-acyl-sn-glycerol 3-phosphate (lysophosphatidic acid or LPA). Third, the enzyme 1-acyl-sn-glycerol-3-phosphate acyltransferase converts LPA into phosphatidic acid (PA or 1,2-diacyl-sn-glycerol 3-phosphate) by esterifying an acyl-group to the sn-2 position of the glycerol backbone. PA is then transferred to the inner mitochondrial membrane to continue cardiolipin synthesis. Fourth, magnesium-dependent phosphatidate cytidylyltransferase catalyzes the conversion of PA into CDP-diacylglycerol. Fifth, CDP-diacylglycerol--glycerol-3-phosphate 3-phosphatidyltransferase synthesizes phosphatidylglycerophosphate (PGP). Sixth, phosphatidylglycerophosphatase and protein-tyrosine phosphatase dephosphorylates PGP to form phosphatidylglycerol (PG). Last, cardiolipin synthase catalyzes the synthesis of cardiolipin by transferring a phosphatidyl group from a second CDP-diacylglycerol to PG.

Proteins
Probable glycerol-3-phosphate dehydrogenase 2 (gpdh-2, P34517); Probable cardiolipin synthase (CMP-forming) (crls-1, O01916); Uncharacterized protein (F13D11.3, Q19388); CDP-diacylglycerol--glycerol-3-phosphate 3-phosphatidyltransferase (pgs-1, Q9BL79); Phosphatidate cytidylyltransferase (cdgs-1, P53439); Putative 1-acyl-sn-glycerol-3-phosphate acyltransferase acl-1 (acl-1, Q93841); Probable glycerol-3-phosphate acyltransferase, mitochondrial (acl-6, Q22949)

Metabolites
CDP-DG(16:0/16:1(9Z)); CDP-DG(20:0/20:3(5Z,8Z,11Z)); CL(16:0/16:1(9Z)/20:0/20:3(5Z,8Z,11Z)); Coenzyme A; Cytidine monophosphate; Cytidine triphosphate; Dihydroxyacetone phosphate; Glycerol 3-phosphate; Hydrogen Ion; LPA(16:0/0:0); NAD; NADH; PA(16:0/16:1(9Z)); PG(16:0/16:1(9Z)); PGP(16:0/16:1(9Z)); Palmitoleyl-CoA; Palmityl-CoA; Phosphate; Pyrophosphate; Water

Reactions and transport
1. NADH + Dihydroxyacetone phosphate + Hydrogen Ion => NAD + Glycerol 3-phosphate; catalyst: Glycerol-3-phosphate dehydrogenase [NAD(+)], cytoplasmic (gpdh-2)
2. Palmityl-CoA + Glycerol 3-phosphate => Coenzyme A + LPA(16:0/0:0); catalyst: Probable glycerol-3-phosphate acyltransferase, mitochondrial (acl-6)
3. LPA(16:0/0:0) + Palmitoleyl-CoA => Coenzyme A + PA(16:0/16:1(9Z)); catalyst: Putative 1-acyl-sn-glycerol-3-phosphate acyltransferase acl-1 (acl-1)
4. Transport: PA(16:0/16:1(9Z)) [Mitochondrial Outer Membrane] => PA(16:0/16:1(9Z)) [Mitochondrial Inner Membrane]
5. Cytidine triphosphate + PA(16:0/16:1(9Z)) => CDP-DG(16:0/16:1(9Z)) + Pyrophosphate; catalyst: Phosphatidate cytidylyltransferase (cdgs-1); EC 2.7.7.41
6. CDP-DG(16:0/16:1(9Z)) + Glycerol 3-phosphate => PGP(16:0/16:1(9Z)) + Cytidine monophosphate; catalyst: CDP-diacylglycerol--glycerol-3-phosphate 3-phosphatidyltransferase (pgs-1); EC 2.7.8.5
7. PGP(16:0/16:1(9Z)) + Water => PG(16:0/16:1(9Z)) + Phosphate; catalyst: Uncharacterized protein (F13D11.3)
8. PG(16:0/16:1(9Z)) + CDP-DG(20:0/20:3(5Z,8Z,11Z)) => Cytidine monophosphate + CL(16:0/16:1(9Z)/20:0/20:3(5Z,8Z,11Z)); catalyst: Probable cardiolipin synthase (CMP-forming) (crls-1)

Linked pathways
Glycolysis via Dihydroxyacetone phosphate